fatty acid beta-oxidation I in an organism or community that the file does not name
Subsystem of iHsaEC21 (MSBIDynamics/HMPV-Host-VBOF), a genome-scale metabolic model of an organism or community that the file does not name. It holds 7 reactions and 20 genes.
The model file names no subsystems; reactions are grouped by the subsystem or pathway that their identifiers have in BiGG, VMH, KEGG or MetaCyc, so a group may be only a fragment of its pathway.

reaction | equation | compartment | EC | gene rule | PMID
ENOYL_45_COA_45_DELTA_45_ISOM_45_RXN: ENOYL-COA-DELTA-ISOM-RXN | a (3Z)-alk-3-enoyl-CoA ⇌ a (2E)-2-enoyl-CoA | CCO-CYTOSOL | 5.3.3.8 | ECI1 or ECI2 | -
ACYLCOASYN_45_RXN: ACYLCOASYN-RXN | a 2,3,4-saturated fatty acid + CoA + ATP ⇌ a 2,3,4-saturated fatty acyl CoA + Diphosphate + AMP | CCO-CYTOSOL | 6.2.1.- | ACSL1 or SLC27A2 or ACSBG2 or ACSBG1 or FACL6 or ACSL4 or ACSL5 or ACSL6 or ACSL3 or ACSM1 or ACSM3 or ACSM2B or ACSM6 or ACSM2A or ACSM5 or ACSM4 | -
ACYLCOADEHYDROG_45_RXN: ACYLCOADEHYDROG-RXN | an oxidized electron-transfer flavoprotein + a 2,3,4-saturated fatty acyl CoA + H+ ⇌ a reduced electron-transfer flavoprotein + a (2E)-2-enoyl-CoA | CCO-MIT-LUM | 1.3.8.- | ACADL | -
LONG_45_CHAIN_45_ACYL_45_COA_45_DEHYDROGENASE_45_RXN: LONG-CHAIN-ACYL-COA-DEHYDROGENASE-RXN | an oxidized electron-transfer flavoprotein + a long-chain 2,3,4-saturated fatty acyl CoA + H+ ⇌ a reduced electron-transfer flavoprotein + a long-chain trans-2,3-dehydroacyl-CoA | CCO-MIT-LUM | 1.3.8.8 | ACADL | -
LONG_45_CHAIN_45_ENOYL_45_COA_45_HYDRATASE_45_RXN: LONG-CHAIN-ENOYL-COA-HYDRATASE-RXN | a long-chain trans-2,3-dehydroacyl-CoA + H2O ⇌ a long-chain (3S)-3-hydroxyacyl-CoA | CCO-CYTOSOL | 4.2.1.74 | - | -
RXN_45_11734: RXN-11734 | an oxidized electron-transfer flavoprotein + a medium-chain 2,3,4-saturated fatty acyl CoA + H+ ⇌ a reduced electron-transfer flavoprotein + a medium-chain trans-2,3-dehydroacyl-CoA | CCO-CYTOSOL | 1.3.8.7 | ACADM | -
RXN_45_19958: RXN-19958 | a short-chain 2,3,4-saturated fatty acid + CoA + ATP ⇌ a short-chain 2,3,4-saturated fatty acyl CoA + Diphosphate + AMP | CCO-CYTOSOL | 6.2.1.2 | ACSL3 or ACSL6 or ACSL5 or ACSL4 or FACL6 or ACSBG1 or ACSBG2 or SLC27A2 or ACSL1 or ACSM1 or ACSM3 or ACSM2B or ACSM6 or ACSM2A or ACSM5 or ACSM4 | -